Zeatin biosynthesis in Chlamydia trachomatis A/5291
Subsystem of Path2Models BMID000000142340, a genome-scale metabolic model of Chlamydia trachomatis A/5291. It holds 1 reaction and 1 gene.
The model assigns no subsystems; reactions are grouped by the KEGG pathway of their KEGG reaction, so a group may be only a fragment of its pathway. Arrows are two-way because the pipeline did not curate directions.

1. delta2-isopentenyl-diphosphate:tRNA isopentenyltransferase (MNXR59223_i), EC 2.5.1.75, 2.5.1.8
   Dimethylallyl diphosphate + polynucleotide <-> diphosphate(3-) + tRNA containing 6-isopentenyladenosine  (intracellular)
   Genes: A5291_00827